One subsystem of 28035.8 (emmamglass/ProbioticsAndWomensHealth), a genome-scale metabolic model of Staphylococcus lugdunensis: 11 reactions and 14 genes.
The model file names no subsystems; reactions are grouped by the subsystem or pathway that their identifiers have in BiGG, VMH, KEGG or MetaCyc, so a group may be only a fragment of its pathway.
The model names genes by KEGG entries, such as slg:SLGD_00363. These are probably homologs, not this organism's own genes.

- N-Succinyl-L-2,6-diaminopimelate + H2O <=> Succinate + LL-2,6-Diaminopimelate in the cytosol. N-Succinyl-LL-2,6-diaminoheptanedioate amidohydrolase (EC 3.5.1.18), encoded by slg:SLGD_00363 or snl:BJD96_13470 or slg:SLGD_01179.
- N-acetyl-LL-2,6-diaminopimelate + H2O <=> LL-2,6-Diaminopimelate + Acetate in the cytosol. N6-Acetyl-LL-2,6-diaminoheptanedioate amidohydrolase (EC 3.5.1.47), encoded by roc:HF520_15070.
- LL-2,6-Diaminopimelate <=> meso-2,6-Diaminopimelate in the cytosol. DAPE (EC 5.1.1.7), no gene assigned.
- meso-2,6-Diaminopimelate + H+ => L-Lysine + CO2 in the cytosol. DAP-decarboxylase (EC 4.1.1.20), encoded by slg:SLGD_01493.
- Saccharopine + H2O + NAD <=> NADH + 2-Oxoglutarate + L-Lysine + H+ in the cytosol. N6-(L-1,3-Dicarboxypropyl)-L-Lysine:Nad+ Oxidoreductase (L-Lysine-Forming) (EC 1.5.1.7), encoded by mana:MAMMFC1_02826.
- 2-Oxoglutarate + N-acetyl-LL-2,6-diaminopimelate <=> L-Glutamate + L-2-Acetamido-6-oxopimelate in the cytosol. Acetyl-L,L-diaminopimelate aminotransferase (EC 2.6.1.-), encoded by slg:SLGD_01826.
- 2-Oxoglutarate + L-2-Aminoadipate <=> L-Glutamate + 2-Oxoadipate in the cytosol. 2-Aminoadipic Aminotransferase (EC 2.6.1.39), encoded by dgi:Desgi_0526.
- H2O + Acetyl-CoA + tetrahydrodipicolinate <=> L-2-Acetamido-6-oxopimelate + CoA in the cytosol. Acetyl-CoA:L-2,3,4,5-tetrahydrodipicolinate N2-acetyltransferase (EC 2.3.1.89), encoded by slg:SLGD_01490.
- UDP-N-acetylmuramoyl-L-alanyl-D-gamma-glutamyl-meso-2-6-diaminopimelate + ATP + Ala-Ala <=> UDP-N-acetylmuramoyl-L-alanyl-D-glutamyl-6-carboxy-L-lysyl-D-alanyl- D-alanine + ADP + Phosphate + H+ in the cytosol. UDP-N-acetylmuramoyl-L-alanyl-D-glutamyl-meso-2,6-diaminopimeloyl-D-alanyl-D-alanine synthetase (EC 6.3.2.10, 6.3.2.15), encoded by slg:SLGD_00940 or slac:SKTS_14590 or halk:CUU95_12670 or dsf:UWK_01734.
- tetrahydrodipicolinate + NAD <=> Dihydrodipicolinate + NADH + H+ in the cytosol. (S)-2,3,4,5-tetrahydropyridine-2,6-dicarboxylate:NAD(P)+ oxidoreductase (EC 1.3.1.26), encoded by slg:SLGD_01489.
- NADP + tetrahydrodipicolinate <=> NADPH + H+ + Dihydrodipicolinate in the cytosol. (S)-2,3,4,5-tetrahydropyridine-2,6-dicarboxylate:NAD(P)+ oxidoreductase (EC 1.3.1.26), encoded by slg:SLGD_01489.

Subsystem: Lysine biosynthesis